Cholesterol metabolism in Streptococcus mutans TCI 125
Subsystem of AGORA2 Streptococcus mutans TCI 125, a genome-scale metabolic model of Streptococcus mutans TCI 125, version 2.01. It holds 4 reactions and 3 genes.

1. Dimethylallyltranstransferase, EC 2.5.1.1
   Dimethylallyl diphosphate + Isopentenyl diphosphate → Geranyl diphosphate + Diphosphate  (cytosol)
   Genes: K75_RS0102575 and unknown genes
   Rhea 22411; KEGG R01658; MetaNetX MNXR97512

2. Geranyltranstransferase, EC 2.5.1.10
   Geranyl diphosphate + Isopentenyl diphosphate → Farnesyl diphosphate + Diphosphate  (cytosol)
   Genes: (K75_RS0102575 and unknown genes or K75_RS0102575
   Rhea 19364; KEGG R02003; MetaNetX MNXR99634

3. Farnesyltranstransferase (Trans, Trans, Cis-Geranylgeranyl Diphosphate-Generating), EC 2.5.1.-
   Farnesyl diphosphate + Isopentenyl diphosphate → Diphosphate + trans,trans,cis-Geranylgeranyl diphosphate  (cytosol)
   Genes: K75_RS0107835
   MetaNetX MNXR99666

4. Squalene epoxidase (nad[c])
   proton + Nicotinamide adenine dinucleotide - reduced + O2 + squalene → (S)-2,3-epoxysqualene + Water + Nicotinamide adenine dinucleotide  (cytosol)
   Genes: WP_002265388.1
   MetaNetX MNXR4898

Genes: K75_RS0102575, K75_RS0107835, WP_002265388.1